Reactions with no subsystem in Saccharomyces cerevisiae S288C (part 84 of 132)
Subsystem of modelSCE_BGL (edkerk/pcSecYeastSpecies), a genome-scale metabolic model of Saccharomyces cerevisiae S288C. It holds 21256 reactions and 874 genes.

16747. YML075C M9 ERAD misfold sec Kar2p complex (YML075C_misfold_ERAD_sec_Kar2p_complex)
   26 H2O + 26 ATP + YML075C_M9 => 26 H+ + 26 phosphate + 26 ADP + YML075C_M9_misf  (endoplasmic reticulum)

16748. YML075C M9 ERAD2B (YML075C_ERAD2B)
   YML075C_M9_misf => YML075C_M9_misf_G1  (endoplasmic reticulum)

16749. YML075C_M9_ER demanosylation_s_ERAD3A_sec_Mns1p_complex (YML075C_ERAD3A_sec_Mns1p_complex)
   6 H2O + YML075C_M9_misf_G1 => 6 D-mannose + YML075C_M9_misf_G2  (endoplasmic reticulum)

16750. YML075C_M9_ERNG_FL_NG_Htm1p_Pdi1P complex ER demanosylation (YML075C_ERAD4A_sec_Mnl1p_Pdi1p_complex)
   6 H2O + YML075C_M9_misf_G2 => 6 D-mannose + YML075C_M9_misf_G3  (endoplasmic reticulum)

16751. YML075C M9 GPImisfoldII (YML075C_ERAD5B)
   YML075C_M9_misf_G3 => YML075C_M9_misf_G4  (endoplasmic reticulum)

16752. YML075C M9 sec Cue1p Ubc6p Ubc7p Hrd1p Hrd3p Der1p complex (YML075C_ERADM_sec_Cue1p_Ubc6p_Ubc7p_Hrd1p_Hrd3p_Der1p_complex)
   YML075C_M9_misf_G4 => YML075C_M9_misf_G5  (endoplasmic reticulum)

16753. YML075C M9 ERADM2 sec Cue1p Ubc6p Ubc7p Doa10p complex (YML075C_ERADM2_sec_Cue1p_Ubc6p_Ubc7p_Doa10p_complex)
   YML075C_M9_misf_G4 => YML075C_M9_misf_G5  (endoplasmic reticulum)

16754. YML075C M9 cycle accumulation (YML075C_cycle_accumulation)
   YML075C_M9_misf => YML075C_M9_misf2  (endoplasmic reticulum)

16755. YML075C M9 cycle accumulation sec acc kar2p complex (YML075C_cycle_accumulation_sec_acc_Kar2p_complex)
   260 H2O + 260 ATP + YML075C_M9_misf2 => 260 H+ + 260 phosphate + 260 ADP + YML075C_M9_misfolding_acc  (endoplasmic reticulum)

16756. YML100W folding into c (YML100W_folding_c)
   YML100W_peptide => YML100W_folding  (cytoplasm)

16757. YML100W Misfolding (YML100W_misfold_c)
   YML100W_folding => YML100W_misfolding  (cytoplasm)

16758. YML100W Misfolding (YML100W_degradation_misfolding_c)
   YML100W_misfolding => YML100W_subunit  (cytoplasm)

16759. r_YML100W_subunit_degradation
   1427 H2O + 1427 ATP + YML100W_subunit => 1427 H+ + 1427 phosphate + 55 L-glutamate + 22 L-methionine + 69 L-alanine + 61 L-glutamine + 1427 ADP + 68 L-aspartate + 44 L-glycine + 46 L-arginine + 70 L-asparagine + 121 L-serine + 7 L-cysteine + 27 L-histidine + 79 L-isoleucine + 58 L-proline + 58 L-threonine + 13 L-tryptophan + 31 L-tyrosine + 94 L-leucine + 65 L-lysine + 43 L-phenylalanine + 68 L-valine  (cytoplasm)

16760. YML123C_Post_translation_PSTA_sec_RAC_complex
   YML123C_peptide => YML123C_translocate_1  (cytoplasm)

16761. YML123C_Post_translation_PSTA_sec_Ssa1_Ydj1_Snl1_complex
   H2O + ATP + YML123C_translocate_1 => H+ + phosphate + ADP + YML123C_translocate_2  (cytoplasm)

16762. YML123C_Post_translation_PSTA_sec_SEC61SEC63C_complex
   YML123C_translocate_2 => YML123C_translocate_3  (cytoplasm)

16763. YML125C signal peptide recognition (YML125C_co_translation_TC_sec_SRPC_complex)
   YML125C_peptide => YML125C_translocate_1  (cytoplasm)

16764. YML125C signal peptide recognition (YML125C_co_translation_TC_sec_SRC_complex)
   YML125C_translocate_1 => YML125C_translocate_2  (cytoplasm)

16765. Biding of YML125C-SRPC-SRC to the translocator SEC61C SRCPC and SRC dissociation (YML125C_co_translation_TC_sec_SEC61C_complex)
   2 H2O + 2 GTP + YML125C_translocate_2 => H+ + 2 phosphate + 2 GDP + YML125C_translocate_3  (cytoplasm)

16766. Biding of YML125C-SRPC-SRC to the translocator SEC61C alternative SRCPC and SRC dissociation (YML125C_co_translation_TC_sec_SSH1C_complex)
   2 H2O + 2 GTP + YML125C_translocate_2 => H+ + 2 phosphate + 2 GDP + YML125C_translocate_3  (cytoplasm)

16767. YML130C signal peptide recognition (YML130C_co_translation_TC_sec_SRPC_complex)
   YML130C_peptide => YML130C_translocate_1  (cytoplasm)

16768. YML130C signal peptide recognition (YML130C_co_translation_TC_sec_SRC_complex)
   YML130C_translocate_1 => YML130C_translocate_2  (cytoplasm)

16769. Biding of YML130C-SRPC-SRC to the translocator SEC61C SRCPC and SRC dissociation (YML130C_co_translation_TC_sec_SEC61C_complex)
   2 H2O + 2 GTP + YML130C_translocate_2 => H+ + 2 phosphate + 2 GDP + YML130C_translocate_3  (cytoplasm)

16770. Biding of YML130C-SRPC-SRC to the translocator SEC61C alternative SRCPC and SRC dissociation (YML130C_co_translation_TC_sec_SSH1C_complex)
   2 H2O + 2 GTP + YML130C_translocate_2 => H+ + 2 phosphate + 2 GDP + YML130C_translocate_3  (cytoplasm)

16771. YMR006C signal peptide recognition (YMR006C_co_translation_TC_sec_SRPC_complex)
   YMR006C_peptide => YMR006C_translocate_1  (cytoplasm)

16772. YMR006C signal peptide recognition (YMR006C_co_translation_TC_sec_SRC_complex)
   YMR006C_translocate_1 => YMR006C_translocate_2  (cytoplasm)

16773. Biding of YMR006C-SRPC-SRC to the translocator SEC61C SRCPC and SRC dissociation (YMR006C_co_translation_TC_sec_SEC61C_complex)
   2 H2O + 2 GTP + YMR006C_translocate_2 => H+ + 2 phosphate + 2 GDP + YMR006C_translocate_3  (cytoplasm)

16774. Biding of YMR006C-SRPC-SRC to the translocator SEC61C alternative SRCPC and SRC dissociation (YMR006C_co_translation_TC_sec_SSH1C_complex)
   2 H2O + 2 GTP + YMR006C_translocate_2 => H+ + 2 phosphate + 2 GDP + YMR006C_translocate_3  (cytoplasm)

16775. YMR008C signal peptide recognition (YMR008C_co_translation_TC_sec_SRPC_complex)
   YMR008C_peptide => YMR008C_translocate_1  (cytoplasm)

16776. YMR008C signal peptide recognition (YMR008C_co_translation_TC_sec_SRC_complex)
   YMR008C_translocate_1 => YMR008C_translocate_2  (cytoplasm)

16777. Biding of YMR008C-SRPC-SRC to the translocator SEC61C SRCPC and SRC dissociation (YMR008C_co_translation_TC_sec_SEC61C_complex)
   2 H2O + 2 GTP + YMR008C_translocate_2 => H+ + 2 phosphate + 2 GDP + YMR008C_translocate_3  (cytoplasm)

16778. Biding of YMR008C-SRPC-SRC to the translocator SEC61C alternative SRCPC and SRC dissociation (YMR008C_co_translation_TC_sec_SSH1C_complex)
   2 H2O + 2 GTP + YMR008C_translocate_2 => H+ + 2 phosphate + 2 GDP + YMR008C_translocate_3  (cytoplasm)

16779. YMR009W folding into c (YMR009W_folding_c)
   YMR009W_peptide => YMR009W_folding  (cytoplasm)

16780. YMR009W Misfolding (YMR009W_misfold_c)
   YMR009W_folding => YMR009W_misfolding  (cytoplasm)

16781. YMR009W Misfolding (YMR009W_degradation_misfolding_c)
   YMR009W_misfolding => YMR009W_subunit  (cytoplasm)

16782. r_YMR009W_subunit_degradation
   232 H2O + 232 ATP + YMR009W_subunit => 232 H+ + 232 phosphate + 19 L-glutamate + 2 L-methionine + 12 L-alanine + 5 L-glutamine + 232 ADP + 12 L-aspartate + 7 L-glycine + 11 L-arginine + 12 L-asparagine + 10 L-serine + 4 L-cysteine + 6 L-histidine + 12 L-isoleucine + 6 L-proline + 6 L-threonine + 2 L-tryptophan + 11 L-tyrosine + 16 L-leucine + 11 L-lysine + 6 L-phenylalanine + 10 L-valine  (cytoplasm)

16783. YMR011W_Post_translation_PSTA_sec_RAC_complex
   YMR011W_peptide => YMR011W_translocate_1  (cytoplasm)

16784. YMR011W_Post_translation_PSTA_sec_Ssa1_Ydj1_Snl1_complex
   H2O + ATP + YMR011W_translocate_1 => H+ + phosphate + ADP + YMR011W_translocate_2  (cytoplasm)

16785. YMR011W_Post_translation_PSTA_sec_SEC61SEC63C_complex
   YMR011W_translocate_2 => YMR011W_translocate_3  (cytoplasm)

16786. YMR011W_ERNG_NG_OSTC_complex ER N-glycosylation (YMR011W_ERNG_NG_sec_OSTC_complex)
   Glucose(3)Mannose(9)GlucoseNAc(2)-PP-dolichol + YMR011W => dolichyl phosphate + YMR011W_G3M9  (endoplasmic reticulum)

16787. YMR011W_ERNG_FLI_NG_Cwh41p_complex ER Glycan trimming I (YMR011W_ERNG_FLI_NG_sec_Cwh41p_complex)
   H2O + YMR011W_G3M9 => D-glucose + YMR011W_G2M9  (endoplasmic reticulum)

16788. YMR011W_ERNG_FLII_NG_Rot2p_complex ER Glycan trimming II (YMR011W_ERNG_FLII_NG_sec_Rot2p_complex)
   H2O + YMR011W_G2M9 => D-glucose + YMR011W_G1M9  (endoplasmic reticulum)

16789. YMR011W_ERNG_FLIII_NG_Rot2p_complex ER Glycan trimming III (YMR011W_ERNG_FLIII_NG_sec_Rot2p_complex)
   H2O + YMR011W_G1M9 => D-glucose + YMR011W_M9  (endoplasmic reticulum)

16790. YMR011W_ERNG_FLIV_NG_Mns1p_complex ER demanosylation I (YMR011W_ERNG_FLIV_NG_sec_Mns1p_complex)
   H2O + YMR011W_M9 => D-mannose + YMR011W_M8  (endoplasmic reticulum)

16791. YMR011W_M8_COPII_TransM_ERGL1B_sec_Sec12p_Sar1p_Sec23p_Sec24p_Bet1p_Bos1p_complex Pre budding complex forming for soluble proteins (YMR011W_COPII_TransM_ERGL1B_sec_Sec12p_Sar1p_Sec23p_Sec24p_Bet1p_Bos1p_complex)
   H2O + GTP + YMR011W_M8 => H+ + phosphate + GDP + YMR011W_M8_COP_coated  (endoplasmic reticulum)

16792. YMR011W M9 ERAD misfold sec Kar2p complex (YMR011W_misfold_ERAD_sec_Kar2p_complex)
   14 H2O + 14 ATP + YMR011W_M9 => 14 H+ + 14 phosphate + 14 ADP + YMR011W_M9_misf  (endoplasmic reticulum)

16793. YMR011W M9 ERAD2B (YMR011W_ERAD2B)
   YMR011W_M9_misf => YMR011W_M9_misf_G1  (endoplasmic reticulum)

16794. YMR011W_M9_ER demanosylation_s_ERAD3A_sec_Mns1p_complex (YMR011W_ERAD3A_sec_Mns1p_complex)
   H2O + YMR011W_M9_misf_G1 => D-mannose + YMR011W_M9_misf_G2  (endoplasmic reticulum)

16795. YMR011W_M9_ERNG_FL_NG_Htm1p_Pdi1P complex ER demanosylation (YMR011W_ERAD4A_sec_Mnl1p_Pdi1p_complex)
   H2O + YMR011W_M9_misf_G2 => D-mannose + YMR011W_M9_misf_G3  (endoplasmic reticulum)

16796. YMR011W M9 GPImisfoldII (YMR011W_ERAD5B)
   YMR011W_M9_misf_G3 => YMR011W_M9_misf_G4  (endoplasmic reticulum)

16797. YMR011W_M9_Survaliancecplx formation of misfoled protein_Yos9p_Hrd3p_Hrd1p_Usa1p_Der1p (YMR011W_ERADL_sec_Cue1p_Ubc6p_Ubc7p_Yos9p_Hrd1p_Hrd3p_Der1p_Usa1p_complex)
   YMR011W_M9_misf_G4 => YMR011W_M9_misf_G5  (endoplasmic reticulum)

16798. YMR011W M9 cycle accumulation (YMR011W_cycle_accumulation)
   YMR011W_M9_misf => YMR011W_M9_misf2  (endoplasmic reticulum)

16799. YMR011W M9 cycle accumulation sec acc kar2p complex (YMR011W_cycle_accumulation_sec_acc_Kar2p_complex)
   140 H2O + 140 ATP + YMR011W_M9_misf2 => 140 H+ + 140 phosphate + 140 ADP + YMR011W_M9_misfolding_acc  (endoplasmic reticulum)

16800. YMR013C_Post_translation_PSTA_sec_RAC_complex
   YMR013C_peptide => YMR013C_translocate_1  (cytoplasm)

16801. YMR013C_Post_translation_PSTA_sec_Ssa1_Ydj1_Snl1_complex
   H2O + ATP + YMR013C_translocate_1 => H+ + phosphate + ADP + YMR013C_translocate_2  (cytoplasm)

16802. YMR013C_Post_translation_PSTA_sec_SEC61SEC63C_complex
   YMR013C_translocate_2 => YMR013C_translocate_3  (cytoplasm)

16803. YMR015C_Post_translation_PSTA_sec_RAC_complex
   YMR015C_peptide => YMR015C_translocate_1  (cytoplasm)

16804. YMR015C_Post_translation_PSTA_sec_Ssa1_Ydj1_Snl1_complex
   H2O + ATP + YMR015C_translocate_1 => H+ + phosphate + ADP + YMR015C_translocate_2  (cytoplasm)

16805. YMR015C_Post_translation_PSTA_sec_SEC61SEC63C_complex
   YMR015C_translocate_2 => YMR015C_translocate_3  (cytoplasm)

16806. YMR020W folding into c (YMR020W_folding_c)
   YMR020W_peptide => YMR020W_folding  (cytoplasm)

16807. YMR020W Misfolding (YMR020W_misfold_c)
   YMR020W_folding => YMR020W_misfolding  (cytoplasm)

16808. YMR020W Misfolding (YMR020W_degradation_misfolding_c)
   YMR020W_misfolding => YMR020W_subunit  (cytoplasm)

16809. r_YMR020W_subunit_degradation
   660 H2O + 660 ATP + YMR020W_subunit => 660 H+ + 660 phosphate + 34 L-glutamate + 13 L-methionine + 30 L-alanine + 24 L-glutamine + 660 ADP + 35 L-aspartate + 29 L-glycine + 30 L-arginine + 29 L-asparagine + 36 L-serine + 11 L-cysteine + 12 L-histidine + 31 L-isoleucine + 18 L-proline + 22 L-threonine + 8 L-tryptophan + 13 L-tyrosine + 48 L-leucine + 25 L-lysine + 26 L-phenylalanine + 35 L-valine  (cytoplasm)

16810. YMR041C folding into c (YMR041C_folding_c)
   YMR041C_peptide => YMR041C_folding  (cytoplasm)

16811. YMR041C Misfolding (YMR041C_misfold_c)
   YMR041C_folding => YMR041C_misfolding  (cytoplasm)

16812. YMR041C Misfolding (YMR041C_degradation_misfolding_c)
   YMR041C_misfolding => YMR041C_subunit  (cytoplasm)

16813. r_YMR041C_subunit_degradation
   435 H2O + 435 ATP + YMR041C_subunit => 435 H+ + 435 phosphate + 29 L-glutamate + 6 L-methionine + 18 L-alanine + 10 L-glutamine + 435 ADP + 16 L-aspartate + 17 L-glycine + 17 L-arginine + 22 L-asparagine + 29 L-serine + 8 L-cysteine + 8 L-histidine + 21 L-isoleucine + 13 L-proline + 11 L-threonine + 3 L-tryptophan + 16 L-tyrosine + 38 L-leucine + 18 L-lysine + 15 L-phenylalanine + 21 L-valine  (cytoplasm)

16814. YMR054W_Post_translation_PSTA_sec_RAC_complex
   YMR054W_peptide => YMR054W_translocate_1  (cytoplasm)

16815. YMR054W_Post_translation_PSTA_sec_Ssa1_Ydj1_Snl1_complex
   H2O + ATP + YMR054W_translocate_1 => H+ + phosphate + ADP + YMR054W_translocate_2  (cytoplasm)

16816. YMR054W_Post_translation_PSTA_sec_SEC61SEC63C_complex
   YMR054W_translocate_2 => YMR054W_translocate_3  (cytoplasm)

16817. YMR058W signal peptide recognition (YMR058W_co_translation_TC_sec_SRPC_complex)
   YMR058W_peptide => YMR058W_translocate_1  (cytoplasm)

16818. YMR058W signal peptide recognition (YMR058W_co_translation_TC_sec_SRC_complex)
   YMR058W_translocate_1 => YMR058W_translocate_2  (cytoplasm)

16819. Biding of YMR058W-SRPC-SRC to the translocator SEC61C SRCPC and SRC dissociation (YMR058W_co_translation_TC_sec_SEC61C_complex)
   2 H2O + 2 GTP + YMR058W_translocate_2 => H+ + 2 phosphate + 2 GDP + YMR058W_translocate_3  (cytoplasm)

16820. Biding of YMR058W-SRPC-SRC to the translocator SEC61C alternative SRCPC and SRC dissociation (YMR058W_co_translation_TC_sec_SSH1C_complex)
   2 H2O + 2 GTP + YMR058W_translocate_2 => H+ + 2 phosphate + 2 GDP + YMR058W_translocate_3  (cytoplasm)

16821. YMR058W_ERNG_NG_OSTC_complex ER N-glycosylation (YMR058W_ERNG_NG_sec_OSTC_complex)
   13 Glucose(3)Mannose(9)GlucoseNAc(2)-PP-dolichol + YMR058W => 13 dolichyl phosphate + YMR058W_G3M9  (endoplasmic reticulum)

16822. YMR058W_ERNG_FLI_NG_Cwh41p_complex ER Glycan trimming I (YMR058W_ERNG_FLI_NG_sec_Cwh41p_complex)
   13 H2O + YMR058W_G3M9 => 13 D-glucose + YMR058W_G2M9  (endoplasmic reticulum)

16823. YMR058W_ERNG_FLII_NG_Rot2p_complex ER Glycan trimming II (YMR058W_ERNG_FLII_NG_sec_Rot2p_complex)
   13 H2O + YMR058W_G2M9 => 13 D-glucose + YMR058W_G1M9  (endoplasmic reticulum)

16824. YMR058W_ERNG_FLIII_NG_Rot2p_complex ER Glycan trimming III (YMR058W_ERNG_FLIII_NG_sec_Rot2p_complex)
   13 H2O + YMR058W_G1M9 => 13 D-glucose + YMR058W_M9  (endoplasmic reticulum)

16825. YMR058W_ERNG_FLIV_NG_Mns1p_complex ER demanosylation I (YMR058W_ERNG_FLIV_NG_sec_Mns1p_complex)
   13 H2O + YMR058W_M9 => 13 D-mannose + YMR058W_M8  (endoplasmic reticulum)

16826. YMR058W_M8_COPII_TransM_ERGL1B_sec_Sec12p_Sar1p_Sec23p_Sec24p_Bet1p_Bos1p_complex Pre budding complex forming for soluble proteins (YMR058W_COPII_TransM_ERGL1B_sec_Sec12p_Sar1p_Sec23p_Sec24p_Bet1p_Bos1p_complex)
   H2O + GTP + YMR058W_M8 => H+ + phosphate + GDP + YMR058W_M8_COP_coated  (endoplasmic reticulum)

16827. YMR058W M9 ERAD misfold sec Kar2p complex (YMR058W_misfold_ERAD_sec_Kar2p_complex)
   16 H2O + 16 ATP + YMR058W_M9 => 16 H+ + 16 phosphate + 16 ADP + YMR058W_M9_misf  (endoplasmic reticulum)

16828. YMR058W M9 ERAD2B (YMR058W_ERAD2B)
   YMR058W_M9_misf => YMR058W_M9_misf_G1  (endoplasmic reticulum)

16829. YMR058W_M9_ER demanosylation_s_ERAD3A_sec_Mns1p_complex (YMR058W_ERAD3A_sec_Mns1p_complex)
   13 H2O + YMR058W_M9_misf_G1 => 13 D-mannose + YMR058W_M9_misf_G2  (endoplasmic reticulum)

16830. YMR058W_M9_ERNG_FL_NG_Htm1p_Pdi1P complex ER demanosylation (YMR058W_ERAD4A_sec_Mnl1p_Pdi1p_complex)
   13 H2O + YMR058W_M9_misf_G2 => 13 D-mannose + YMR058W_M9_misf_G3  (endoplasmic reticulum)

16831. YMR058W M9 GPImisfoldII (YMR058W_ERAD5B)
   YMR058W_M9_misf_G3 => YMR058W_M9_misf_G4  (endoplasmic reticulum)

16832. YMR058W_M9_Survaliancecplx formation of misfoled protein_Yos9p_Hrd3p_Hrd1p_Usa1p_Der1p (YMR058W_ERADL_sec_Cue1p_Ubc6p_Ubc7p_Yos9p_Hrd1p_Hrd3p_Der1p_Usa1p_complex)
   YMR058W_M9_misf_G4 => YMR058W_M9_misf_G5  (endoplasmic reticulum)

16833. YMR058W M9 cycle accumulation (YMR058W_cycle_accumulation)
   YMR058W_M9_misf => YMR058W_M9_misf2  (endoplasmic reticulum)

16834. YMR058W M9 cycle accumulation sec acc kar2p complex (YMR058W_cycle_accumulation_sec_acc_Kar2p_complex)
   160 H2O + 160 ATP + YMR058W_M9_misf2 => 160 H+ + 160 phosphate + 160 ADP + YMR058W_M9_misfolding_acc  (endoplasmic reticulum)

16835. YMR084W folding into c (YMR084W_folding_c)
   YMR084W_peptide => YMR084W_folding  (cytoplasm)

16836. YMR084W Misfolding (YMR084W_misfold_c)
   YMR084W_folding => YMR084W_misfolding  (cytoplasm)

16837. YMR084W Misfolding (YMR084W_degradation_misfolding_c)
   YMR084W_misfolding => YMR084W_subunit  (cytoplasm)

16838. r_YMR084W_subunit_degradation
   340 H2O + 340 ATP + YMR084W_subunit => 340 H+ + 340 phosphate + 19 L-glutamate + 4 L-methionine + 12 L-alanine + 5 L-glutamine + 340 ADP + 14 L-aspartate + 19 L-glycine + 7 L-arginine + 18 L-asparagine + 18 L-serine + 7 L-cysteine + 10 L-histidine + 17 L-isoleucine + 9 L-proline + 16 L-threonine + 13 L-tyrosine + 29 L-leucine + 19 L-lysine + 10 L-phenylalanine + 17 L-valine  (cytoplasm)

16839. YMR087W_Post_translation_PSTA_sec_RAC_complex
   YMR087W_peptide => YMR087W_translocate_1  (cytoplasm)

16840. YMR087W_Post_translation_PSTA_sec_Ssa1_Ydj1_Snl1_complex
   H2O + ATP + YMR087W_translocate_1 => H+ + phosphate + ADP + YMR087W_translocate_2  (cytoplasm)

16841. YMR087W_Post_translation_PSTA_sec_SEC61SEC63C_complex
   YMR087W_translocate_2 => YMR087W_translocate_3  (cytoplasm)

16842. YMR088C_Post_translation_PSTA_sec_RAC_complex
   YMR088C_peptide => YMR088C_translocate_1  (cytoplasm)

16843. YMR088C_Post_translation_PSTA_sec_Ssa1_Ydj1_Snl1_complex
   H2O + ATP + YMR088C_translocate_1 => H+ + phosphate + ADP + YMR088C_translocate_2  (cytoplasm)

16844. YMR088C_Post_translation_PSTA_sec_SEC61SEC63C_complex
   YMR088C_translocate_2 => YMR088C_translocate_3  (cytoplasm)

16845. YMR088C_ERNG_NG_OSTC_complex ER N-glycosylation (YMR088C_ERNG_NG_sec_OSTC_complex)
   3 Glucose(3)Mannose(9)GlucoseNAc(2)-PP-dolichol + YMR088C => 3 dolichyl phosphate + YMR088C_G3M9  (endoplasmic reticulum)

16846. YMR088C_ERNG_FLI_NG_Cwh41p_complex ER Glycan trimming I (YMR088C_ERNG_FLI_NG_sec_Cwh41p_complex)
   3 H2O + YMR088C_G3M9 => 3 D-glucose + YMR088C_G2M9  (endoplasmic reticulum)

16847. YMR088C_ERNG_FLII_NG_Rot2p_complex ER Glycan trimming II (YMR088C_ERNG_FLII_NG_sec_Rot2p_complex)
   3 H2O + YMR088C_G2M9 => 3 D-glucose + YMR088C_G1M9  (endoplasmic reticulum)

16848. YMR088C_ERNG_FLIII_NG_Rot2p_complex ER Glycan trimming III (YMR088C_ERNG_FLIII_NG_sec_Rot2p_complex)
   3 H2O + YMR088C_G1M9 => 3 D-glucose + YMR088C_M9  (endoplasmic reticulum)

16849. YMR088C_ERNG_FLIV_NG_Mns1p_complex ER demanosylation I (YMR088C_ERNG_FLIV_NG_sec_Mns1p_complex)
   3 H2O + YMR088C_M9 => 3 D-mannose + YMR088C_M8  (endoplasmic reticulum)

16850. YMR088C_M8_COPII_TransM_ERGL1B_sec_Sec12p_Sar1p_Sec23p_Sec24p_Bet1p_Bos1p_complex Pre budding complex forming for soluble proteins (YMR088C_COPII_TransM_ERGL1B_sec_Sec12p_Sar1p_Sec23p_Sec24p_Bet1p_Bos1p_complex)
   H2O + GTP + YMR088C_M8 => H+ + phosphate + GDP + YMR088C_M8_COP_coated  (endoplasmic reticulum)

16851. YMR088C M9 ERAD misfold sec Kar2p complex (YMR088C_misfold_ERAD_sec_Kar2p_complex)
   14 H2O + 14 ATP + YMR088C_M9 => 14 H+ + 14 phosphate + 14 ADP + YMR088C_M9_misf  (endoplasmic reticulum)

16852. YMR088C M9 ERAD2B (YMR088C_ERAD2B)
   YMR088C_M9_misf => YMR088C_M9_misf_G1  (endoplasmic reticulum)

16853. YMR088C_M9_ER demanosylation_s_ERAD3A_sec_Mns1p_complex (YMR088C_ERAD3A_sec_Mns1p_complex)
   3 H2O + YMR088C_M9_misf_G1 => 3 D-mannose + YMR088C_M9_misf_G2  (endoplasmic reticulum)

16854. YMR088C_M9_ERNG_FL_NG_Htm1p_Pdi1P complex ER demanosylation (YMR088C_ERAD4A_sec_Mnl1p_Pdi1p_complex)
   3 H2O + YMR088C_M9_misf_G2 => 3 D-mannose + YMR088C_M9_misf_G3  (endoplasmic reticulum)

16855. YMR088C M9 GPImisfoldII (YMR088C_ERAD5B)
   YMR088C_M9_misf_G3 => YMR088C_M9_misf_G4  (endoplasmic reticulum)

16856. YMR088C_M9_Survaliancecplx formation of misfoled protein_Yos9p_Hrd3p_Hrd1p_Usa1p_Der1p (YMR088C_ERADL_sec_Cue1p_Ubc6p_Ubc7p_Yos9p_Hrd1p_Hrd3p_Der1p_Usa1p_complex)
   YMR088C_M9_misf_G4 => YMR088C_M9_misf_G5  (endoplasmic reticulum)

16857. YMR088C M9 cycle accumulation (YMR088C_cycle_accumulation)
   YMR088C_M9_misf => YMR088C_M9_misf2  (endoplasmic reticulum)

16858. YMR088C M9 cycle accumulation sec acc kar2p complex (YMR088C_cycle_accumulation_sec_acc_Kar2p_complex)
   140 H2O + 140 ATP + YMR088C_M9_misf2 => 140 H+ + 140 phosphate + 140 ADP + YMR088C_M9_misfolding_acc  (endoplasmic reticulum)

16859. YMR105C folding into c (YMR105C_folding_c)
   YMR105C_peptide => YMR105C_folding  (cytoplasm)

16860. YMR105C Misfolding (YMR105C_misfold_c)
   YMR105C_folding => YMR105C_misfolding  (cytoplasm)

16861. YMR105C Misfolding (YMR105C_degradation_misfolding_c)
   YMR105C_misfolding => YMR105C_subunit  (cytoplasm)

16862. r_YMR105C_subunit_degradation
   739 H2O + 739 ATP + YMR105C_subunit => 739 H+ + 739 phosphate + 35 L-glutamate + 9 L-methionine + 39 L-alanine + 13 L-glutamine + 739 ADP + 36 L-aspartate + 52 L-glycine + 17 L-arginine + 28 L-asparagine + 38 L-serine + 6 L-cysteine + 11 L-histidine + 44 L-isoleucine + 27 L-proline + 33 L-threonine + 7 L-tryptophan + 27 L-tyrosine + 38 L-leucine + 49 L-lysine + 29 L-phenylalanine + 32 L-valine  (cytoplasm)

16863. YMR113W folding into c (YMR113W_folding_c)
   YMR113W_peptide => YMR113W_folding  (cytoplasm)

16864. YMR113W Misfolding (YMR113W_misfold_c)
   YMR113W_folding => YMR113W_misfolding  (cytoplasm)

16865. YMR113W Misfolding (YMR113W_degradation_misfolding_c)
   YMR113W_misfolding => YMR113W_subunit  (cytoplasm)

16866. r_YMR113W_subunit_degradation
   555 H2O + 555 ATP + YMR113W_subunit => 555 H+ + 555 phosphate + 27 L-glutamate + 10 L-methionine + 19 L-alanine + 17 L-glutamine + 555 ADP + 19 L-aspartate + 29 L-glycine + 19 L-arginine + 28 L-asparagine + 25 L-serine + 11 L-cysteine + 13 L-histidine + 31 L-isoleucine + 17 L-proline + 27 L-threonine + 4 L-tryptophan + 13 L-tyrosine + 53 L-leucine + 23 L-lysine + 12 L-phenylalanine + 31 L-valine  (cytoplasm)

16867. YMR120C folding into c (YMR120C_folding_c)
   YMR120C_peptide => YMR120C_folding  (cytoplasm)

16868. YMR120C Misfolding (YMR120C_misfold_c)
   YMR120C_folding => YMR120C_misfolding  (cytoplasm)

16869. YMR120C Misfolding (YMR120C_degradation_misfolding_c)
   YMR120C_misfolding => YMR120C_subunit  (cytoplasm)

16870. r_YMR120C_subunit_degradation
   769 H2O + 769 ATP + YMR120C_subunit => 769 H+ + 769 phosphate + 38 L-glutamate + 7 L-methionine + 61 L-alanine + 22 L-glutamine + 769 ADP + 35 L-aspartate + 35 L-glycine + 28 L-arginine + 24 L-asparagine + 45 L-serine + 6 L-cysteine + 12 L-histidine + 41 L-isoleucine + 31 L-proline + 24 L-threonine + 6 L-tryptophan + 22 L-tyrosine + 49 L-leucine + 39 L-lysine + 21 L-phenylalanine + 47 L-valine  (cytoplasm)

16871. YMR162C_Post_translation_PSTA_sec_RAC_complex
   YMR162C_peptide => YMR162C_translocate_1  (cytoplasm)

16872. YMR162C_Post_translation_PSTA_sec_Ssa1_Ydj1_Snl1_complex
   H2O + ATP + YMR162C_translocate_1 => H+ + phosphate + ADP + YMR162C_translocate_2  (cytoplasm)

16873. YMR162C_Post_translation_PSTA_sec_SEC61SEC63C_complex
   YMR162C_translocate_2 => YMR162C_translocate_3  (cytoplasm)

16874. YMR165C folding into c (YMR165C_folding_c)
   YMR165C_peptide => YMR165C_folding  (cytoplasm)

16875. YMR165C Misfolding (YMR165C_misfold_c)
   YMR165C_folding => YMR165C_misfolding  (cytoplasm)

16876. YMR165C Misfolding (YMR165C_degradation_misfolding_c)
   YMR165C_misfolding => YMR165C_subunit  (cytoplasm)

16877. r_YMR165C_subunit_degradation
   1120 H2O + 1120 ATP + YMR165C_subunit => 1120 H+ + 1120 phosphate + 63 L-glutamate + 17 L-methionine + 34 L-alanine + 22 L-glutamine + 1120 ADP + 77 L-aspartate + 53 L-glycine + 38 L-arginine + 55 L-asparagine + 111 L-serine + 3 L-cysteine + 14 L-histidine + 45 L-isoleucine + 41 L-proline + 60 L-threonine + 5 L-tryptophan + 16 L-tyrosine + 69 L-leucine + 60 L-lysine + 30 L-phenylalanine + 50 L-valine  (cytoplasm)

16878. YMR169C folding into c (YMR169C_folding_c)
   YMR169C_peptide => YMR169C_folding  (cytoplasm)

16879. YMR169C Misfolding (YMR169C_misfold_c)
   YMR169C_folding => YMR169C_misfolding  (cytoplasm)

16880. YMR169C Misfolding (YMR169C_degradation_misfolding_c)
   YMR169C_misfolding => YMR169C_subunit  (cytoplasm)

16881. r_YMR169C_subunit_degradation
   657 H2O + 657 ATP + YMR169C_subunit => 657 H+ + 657 phosphate + 30 L-glutamate + 9 L-methionine + 43 L-alanine + 17 L-glutamine + 657 ADP + 32 L-aspartate + 39 L-glycine + 10 L-arginine + 22 L-asparagine + 33 L-serine + 6 L-cysteine + 4 L-histidine + 35 L-isoleucine + 24 L-proline + 33 L-threonine + 5 L-tryptophan + 16 L-tyrosine + 37 L-leucine + 46 L-lysine + 29 L-phenylalanine + 37 L-valine  (cytoplasm)

16882. YMR170C folding into c (YMR170C_folding_c)
   YMR170C_peptide => YMR170C_folding  (cytoplasm)

16883. YMR170C Misfolding (YMR170C_misfold_c)
   YMR170C_folding => YMR170C_misfolding  (cytoplasm)

16884. YMR170C Misfolding (YMR170C_degradation_misfolding_c)
   YMR170C_misfolding => YMR170C_subunit  (cytoplasm)

16885. r_YMR170C_subunit_degradation
   657 H2O + 657 ATP + YMR170C_subunit => 657 H+ + 657 phosphate + 25 L-glutamate + 7 L-methionine + 46 L-alanine + 19 L-glutamine + 657 ADP + 34 L-aspartate + 39 L-glycine + 9 L-arginine + 22 L-asparagine + 35 L-serine + 6 L-cysteine + 4 L-histidine + 33 L-isoleucine + 24 L-proline + 33 L-threonine + 6 L-tryptophan + 17 L-tyrosine + 41 L-leucine + 43 L-lysine + 29 L-phenylalanine + 35 L-valine  (cytoplasm)

16886. YMR202W signal peptide recognition (YMR202W_co_translation_TC_sec_SRPC_complex)
   YMR202W_peptide => YMR202W_translocate_1  (cytoplasm)

16887. YMR202W signal peptide recognition (YMR202W_co_translation_TC_sec_SRC_complex)
   YMR202W_translocate_1 => YMR202W_translocate_2  (cytoplasm)

16888. Biding of YMR202W-SRPC-SRC to the translocator SEC61C SRCPC and SRC dissociation (YMR202W_co_translation_TC_sec_SEC61C_complex)
   2 H2O + 2 GTP + YMR202W_translocate_2 => H+ + 2 phosphate + 2 GDP + YMR202W_translocate_3  (cytoplasm)

16889. Biding of YMR202W-SRPC-SRC to the translocator SEC61C alternative SRCPC and SRC dissociation (YMR202W_co_translation_TC_sec_SSH1C_complex)
   2 H2O + 2 GTP + YMR202W_translocate_2 => H+ + 2 phosphate + 2 GDP + YMR202W_translocate_3  (cytoplasm)

16890. YMR205C folding into c (YMR205C_folding_c)
   YMR205C_peptide => YMR205C_folding  (cytoplasm)

16891. YMR205C Misfolding (YMR205C_misfold_c)
   YMR205C_folding => YMR205C_misfolding  (cytoplasm)

16892. YMR205C Misfolding (YMR205C_degradation_misfolding_c)
   YMR205C_misfolding => YMR205C_subunit  (cytoplasm)

16893. r_YMR205C_subunit_degradation
   1246 H2O + 1246 ATP + YMR205C_subunit => 1246 H+ + 1246 phosphate + 60 L-glutamate + 25 L-methionine + 99 L-alanine + 27 L-glutamine + 1246 ADP + 50 L-aspartate + 70 L-glycine + 52 L-arginine + 43 L-asparagine + 77 L-serine + 11 L-cysteine + 19 L-histidine + 56 L-isoleucine + 42 L-proline + 64 L-threonine + 10 L-tryptophan + 34 L-tyrosine + 77 L-leucine + 50 L-lysine + 26 L-phenylalanine + 68 L-valine  (cytoplasm)

16894. YMR208W folding into c (YMR208W_folding_c)
   YMR208W_peptide => YMR208W_folding  (cytoplasm)

16895. YMR208W Misfolding (YMR208W_misfold_c)
   YMR208W_folding => YMR208W_misfolding  (cytoplasm)

16896. YMR208W Misfolding (YMR208W_degradation_misfolding_c)
   YMR208W_misfolding => YMR208W_subunit  (cytoplasm)

16897. r_YMR208W_subunit_degradation
   575 H2O + 575 ATP + YMR208W_subunit => 575 H+ + 575 phosphate + 24 L-glutamate + 8 L-methionine + 31 L-alanine + 15 L-glutamine + 575 ADP + 27 L-aspartate + 30 L-glycine + 9 L-arginine + 24 L-asparagine + 38 L-serine + 9 L-cysteine + 10 L-histidine + 30 L-isoleucine + 17 L-proline + 29 L-threonine + 3 L-tryptophan + 9 L-tyrosine + 61 L-leucine + 30 L-lysine + 21 L-phenylalanine + 19 L-valine  (cytoplasm)

16898. YMR210W folding into c (YMR210W_folding_c)
   YMR210W_peptide => YMR210W_folding  (cytoplasm)

16899. YMR210W Misfolding (YMR210W_misfold_c)
   YMR210W_folding => YMR210W_misfolding  (cytoplasm)

16900. YMR210W Misfolding (YMR210W_degradation_misfolding_c)
   YMR210W_misfolding => YMR210W_subunit  (cytoplasm)

16901. r_YMR210W_subunit_degradation
   583 H2O + 583 ATP + YMR210W_subunit => 583 H+ + 583 phosphate + 27 L-glutamate + 10 L-methionine + 21 L-alanine + 8 L-glutamine + 583 ADP + 27 L-aspartate + 30 L-glycine + 29 L-arginine + 28 L-asparagine + 25 L-serine + 7 L-cysteine + 12 L-histidine + 29 L-isoleucine + 28 L-proline + 28 L-threonine + 3 L-tryptophan + 25 L-tyrosine + 39 L-leucine + 30 L-lysine + 22 L-phenylalanine + 22 L-valine  (cytoplasm)

16902. YMR217W folding into c (YMR217W_folding_c)
   YMR217W_peptide => YMR217W_folding  (cytoplasm)

16903. YMR217W Misfolding (YMR217W_misfold_c)
   YMR217W_folding => YMR217W_misfolding  (cytoplasm)

16904. YMR217W Misfolding (YMR217W_degradation_misfolding_c)
   YMR217W_misfolding => YMR217W_subunit  (cytoplasm)

16905. r_YMR217W_subunit_degradation
   682 H2O + 682 ATP + YMR217W_subunit => 682 H+ + 682 phosphate + 38 L-glutamate + 13 L-methionine + 32 L-alanine + 16 L-glutamine + 682 ADP + 29 L-aspartate + 43 L-glycine + 20 L-arginine + 21 L-asparagine + 26 L-serine + 5 L-cysteine + 17 L-histidine + 42 L-isoleucine + 24 L-proline + 32 L-threonine + 7 L-tryptophan + 14 L-tyrosine + 46 L-leucine + 38 L-lysine + 21 L-phenylalanine + 42 L-valine  (cytoplasm)

16906. YMR220W folding into c (YMR220W_folding_c)
   YMR220W_peptide => YMR220W_folding  (cytoplasm)

16907. YMR220W Misfolding (YMR220W_misfold_c)
   YMR220W_folding => YMR220W_misfolding  (cytoplasm)

16908. YMR220W Misfolding (YMR220W_degradation_misfolding_c)
   YMR220W_misfolding => YMR220W_subunit  (cytoplasm)

16909. r_YMR220W_subunit_degradation
   586 H2O + 586 ATP + YMR220W_subunit => 586 H+ + 586 phosphate + 25 L-glutamate + 7 L-methionine + 33 L-alanine + 15 L-glutamine + 586 ADP + 36 L-aspartate + 30 L-glycine + 22 L-arginine + 17 L-asparagine + 38 L-serine + 6 L-cysteine + 15 L-histidine + 25 L-isoleucine + 17 L-proline + 23 L-threonine + 6 L-tryptophan + 17 L-tyrosine + 38 L-leucine + 31 L-lysine + 19 L-phenylalanine + 32 L-valine  (cytoplasm)

16910. YMR246W folding into c (YMR246W_folding_c)
   YMR246W_peptide => YMR246W_folding  (cytoplasm)

16911. YMR246W Misfolding (YMR246W_misfold_c)
   YMR246W_folding => YMR246W_misfolding  (cytoplasm)

16912. YMR246W Misfolding (YMR246W_degradation_misfolding_c)
   YMR246W_misfolding => YMR246W_subunit  (cytoplasm)

16913. r_YMR246W_subunit_degradation
   902 H2O + 902 ATP + YMR246W_subunit => 902 H+ + 902 phosphate + 53 L-glutamate + 15 L-methionine + 47 L-alanine + 14 L-glutamine + 902 ADP + 35 L-aspartate + 57 L-glycine + 23 L-arginine + 32 L-asparagine + 30 L-serine + 12 L-cysteine + 14 L-histidine + 59 L-isoleucine + 32 L-proline + 44 L-threonine + 11 L-tryptophan + 25 L-tyrosine + 58 L-leucine + 58 L-lysine + 26 L-phenylalanine + 50 L-valine  (cytoplasm)

16914. YMR250W folding into c (YMR250W_folding_c)
   YMR250W_peptide => YMR250W_folding  (cytoplasm)

16915. YMR250W Misfolding (YMR250W_misfold_c)
   YMR250W_folding => YMR250W_misfolding  (cytoplasm)

16916. YMR250W Misfolding (YMR250W_degradation_misfolding_c)
   YMR250W_misfolding => YMR250W_subunit  (cytoplasm)

16917. r_YMR250W_subunit_degradation
   760 H2O + 760 ATP + YMR250W_subunit => 760 H+ + 760 phosphate + 44 L-glutamate + 15 L-methionine + 34 L-alanine + 22 L-glutamine + 760 ADP + 29 L-aspartate + 38 L-glycine + 23 L-arginine + 29 L-asparagine + 48 L-serine + 8 L-cysteine + 25 L-histidine + 30 L-isoleucine + 29 L-proline + 28 L-threonine + 9 L-tryptophan + 17 L-tyrosine + 60 L-leucine + 39 L-lysine + 26 L-phenylalanine + 33 L-valine  (cytoplasm)

16918. YMR251W folding into c (YMR251W_folding_c)
   YMR251W_peptide => YMR251W_folding  (cytoplasm)

16919. YMR251W Misfolding (YMR251W_misfold_c)
   YMR251W_folding => YMR251W_misfolding  (cytoplasm)

16920. YMR251W Misfolding (YMR251W_degradation_misfolding_c)
   YMR251W_misfolding => YMR251W_subunit  (cytoplasm)

16921. r_YMR251W_subunit_degradation
   475 H2O + 475 ATP + YMR251W_subunit => 475 H+ + 475 phosphate + 23 L-glutamate + 3 L-methionine + 23 L-alanine + 8 L-glutamine + 475 ADP + 25 L-aspartate + 20 L-glycine + 24 L-arginine + 20 L-asparagine + 19 L-serine + 5 L-cysteine + 11 L-histidine + 25 L-isoleucine + 20 L-proline + 23 L-threonine + 9 L-tryptophan + 20 L-tyrosine + 28 L-leucine + 24 L-lysine + 17 L-phenylalanine + 20 L-valine  (cytoplasm)

16922. YMR261C folding into c (YMR261C_folding_c)
   YMR261C_peptide => YMR261C_folding  (cytoplasm)

16923. YMR261C Misfolding (YMR261C_misfold_c)
   YMR261C_folding => YMR261C_misfolding  (cytoplasm)

16924. YMR261C Misfolding (YMR261C_degradation_misfolding_c)
   YMR261C_misfolding => YMR261C_subunit  (cytoplasm)

16925. r_YMR261C_subunit_degradation
   1370 H2O + 1370 ATP + YMR261C_subunit => 1370 H+ + 1370 phosphate + 71 L-glutamate + 21 L-methionine + 66 L-alanine + 40 L-glutamine + 1370 ADP + 57 L-aspartate + 40 L-glycine + 43 L-arginine + 68 L-asparagine + 122 L-serine + 13 L-cysteine + 29 L-histidine + 68 L-isoleucine + 46 L-proline + 45 L-threonine + 13 L-tryptophan + 36 L-tyrosine + 81 L-leucine + 67 L-lysine + 50 L-phenylalanine + 79 L-valine  (cytoplasm)

16926. YMR271C folding into c (YMR271C_folding_c)
   YMR271C_peptide => YMR271C_folding  (cytoplasm)

16927. YMR271C Misfolding (YMR271C_misfold_c)
   YMR271C_folding => YMR271C_misfolding  (cytoplasm)

16928. YMR271C Misfolding (YMR271C_degradation_misfolding_c)
   YMR271C_misfolding => YMR271C_subunit  (cytoplasm)

16929. r_YMR271C_subunit_degradation
   295 H2O + 295 ATP + YMR271C_subunit => 295 H+ + 295 phosphate + 15 L-glutamate + 4 L-methionine + 21 L-alanine + 11 L-glutamine + 295 ADP + 7 L-aspartate + 18 L-glycine + 10 L-arginine + 9 L-asparagine + 19 L-serine + 3 L-cysteine + 2 L-histidine + 20 L-isoleucine + 6 L-proline + 11 L-threonine + 8 L-tyrosine + 20 L-leucine + 15 L-lysine + 12 L-phenylalanine + 17 L-valine  (cytoplasm)

16930. YMR272C_Post_translation_PSTA_sec_RAC_complex
   YMR272C_peptide => YMR272C_translocate_1  (cytoplasm)

16931. YMR272C_Post_translation_PSTA_sec_Ssa1_Ydj1_Snl1_complex
   H2O + ATP + YMR272C_translocate_1 => H+ + phosphate + ADP + YMR272C_translocate_2  (cytoplasm)

16932. YMR272C_Post_translation_PSTA_sec_SEC61SEC63C_complex
   YMR272C_translocate_2 => YMR272C_translocate_3  (cytoplasm)

16933. YMR278W folding into c (YMR278W_folding_c)
   YMR278W_peptide => YMR278W_folding  (cytoplasm)

16934. YMR278W Misfolding (YMR278W_misfold_c)
   YMR278W_folding => YMR278W_misfolding  (cytoplasm)

16935. YMR278W Misfolding (YMR278W_degradation_misfolding_c)
   YMR278W_misfolding => YMR278W_subunit  (cytoplasm)

16936. r_YMR278W_subunit_degradation
   808 H2O + 808 ATP + YMR278W_subunit => 808 H+ + 808 phosphate + 43 L-glutamate + 18 L-methionine + 38 L-alanine + 22 L-glutamine + 808 ADP + 38 L-aspartate + 36 L-glycine + 21 L-arginine + 32 L-asparagine + 35 L-serine + 6 L-cysteine + 19 L-histidine + 35 L-isoleucine + 35 L-proline + 30 L-threonine + 10 L-tryptophan + 28 L-tyrosine + 50 L-leucine + 47 L-lysine + 35 L-phenylalanine + 45 L-valine  (cytoplasm)

16937. YMR281W signal peptide recognition (YMR281W_co_translation_TC_sec_SRPC_complex)
   YMR281W_peptide => YMR281W_translocate_1  (cytoplasm)

16938. YMR281W signal peptide recognition (YMR281W_co_translation_TC_sec_SRC_complex)
   YMR281W_translocate_1 => YMR281W_translocate_2  (cytoplasm)

16939. Biding of YMR281W-SRPC-SRC to the translocator SEC61C SRCPC and SRC dissociation (YMR281W_co_translation_TC_sec_SEC61C_complex)
   2 H2O + 2 GTP + YMR281W_translocate_2 => H+ + 2 phosphate + 2 GDP + YMR281W_translocate_3  (cytoplasm)

16940. Biding of YMR281W-SRPC-SRC to the translocator SEC61C alternative SRCPC and SRC dissociation (YMR281W_co_translation_TC_sec_SSH1C_complex)
   2 H2O + 2 GTP + YMR281W_translocate_2 => H+ + 2 phosphate + 2 GDP + YMR281W_translocate_3  (cytoplasm)

16941. YMR289W folding into c (YMR289W_folding_c)
   YMR289W_peptide => YMR289W_folding  (cytoplasm)

16942. YMR289W Misfolding (YMR289W_misfold_c)
   YMR289W_folding => YMR289W_misfolding  (cytoplasm)

16943. YMR289W Misfolding (YMR289W_degradation_misfolding_c)
   YMR289W_misfolding => YMR289W_subunit  (cytoplasm)

16944. r_YMR289W_subunit_degradation
   486 H2O + 486 ATP + YMR289W_subunit => 486 H+ + 486 phosphate + 26 L-glutamate + 14 L-methionine + 14 L-alanine + 13 L-glutamine + 486 ADP + 24 L-aspartate + 22 L-glycine + 22 L-arginine + 21 L-asparagine + 29 L-serine + 8 L-cysteine + 5 L-histidine + 28 L-isoleucine + 12 L-proline + 23 L-threonine + 3 L-tryptophan + 15 L-tyrosine + 37 L-leucine + 22 L-lysine + 14 L-phenylalanine + 23 L-valine  (cytoplasm)

16945. YMR296C_Post_translation_PSTA_sec_RAC_complex
   YMR296C_peptide => YMR296C_translocate_1  (cytoplasm)

16946. YMR296C_Post_translation_PSTA_sec_Ssa1_Ydj1_Snl1_complex
   H2O + ATP + YMR296C_translocate_1 => H+ + phosphate + ADP + YMR296C_translocate_2  (cytoplasm)

16947. YMR296C_Post_translation_PSTA_sec_SEC61SEC63C_complex
   YMR296C_translocate_2 => YMR296C_translocate_3  (cytoplasm)

16948. YMR298W signal peptide recognition (YMR298W_co_translation_TC_sec_SRPC_complex)
   YMR298W_peptide => YMR298W_translocate_1  (cytoplasm)

16949. YMR298W signal peptide recognition (YMR298W_co_translation_TC_sec_SRC_complex)
   YMR298W_translocate_1 => YMR298W_translocate_2  (cytoplasm)

16950. Biding of YMR298W-SRPC-SRC to the translocator SEC61C SRCPC and SRC dissociation (YMR298W_co_translation_TC_sec_SEC61C_complex)
   2 H2O + 2 GTP + YMR298W_translocate_2 => H+ + 2 phosphate + 2 GDP + YMR298W_translocate_3  (cytoplasm)

16951. Biding of YMR298W-SRPC-SRC to the translocator SEC61C alternative SRCPC and SRC dissociation (YMR298W_co_translation_TC_sec_SSH1C_complex)
   2 H2O + 2 GTP + YMR298W_translocate_2 => H+ + 2 phosphate + 2 GDP + YMR298W_translocate_3  (cytoplasm)

16952. YMR300C folding into c (YMR300C_folding_c)
   YMR300C_peptide => YMR300C_folding  (cytoplasm)

16953. YMR300C Misfolding (YMR300C_misfold_c)
   YMR300C_folding => YMR300C_misfolding  (cytoplasm)

16954. YMR300C Misfolding (YMR300C_degradation_misfolding_c)
   YMR300C_misfolding => YMR300C_subunit  (cytoplasm)